Lactobacillus agilis strain UMNLA1 (Tjmoutinho/Lactobacillus): Retinol metabolism
Organism: Ligilactobacillus agilis
4 reactions and 4 genes.
The model file names no subsystems; reactions are grouped by the subsystem or pathway that their identifiers have in BiGG, VMH, KEGG or MetaCyc, so a group may be only a fragment of its pathway.

1. Palmitoyl-CoA:retinol O-acyltransferase, EC 2.3.1.76
   Palmitoyl-CoA + Retinol <=> CoA + Retinol palmitate  (cytosol)
   Genes: 1601_._14_._peg_._1220

2. Acyl-CoA:retinol O-acyltransferase, EC 2.3.1.76
   Retinol + Acyl-CoA <=> CoA + H+ + Retinyl ester  (cytosol)
   Genes: 1601_._14_._peg_._1220

3. Retinol:NAD+ oxidoreductase, EC 1.1.1.1, 1.1.1.105
   NAD + Retinol <=> NADH + H+ + Retinal  (cytosol)
   Genes: 1601_._14_._peg_._1689 or 1601_._14_._peg_._1756 or 1601_._14_._peg_._931

4. Palmitoyl-CoA:retinol O-acyltransferase, EC 2.3.1.76
   Palmitoyl-CoA + 11-cis-Retinol <=> CoA + 11-cis-Retinyl palmitate  (cytosol)
   Genes: 1601_._14_._peg_._1220